Path2Models BMID000000140205: Sulfur metabolism
Organism: Shewanella sediminis (strain HAW-EB3)
13 reactions and 30 genes.
The model assigns no subsystems; reactions are grouped by the KEGG pathway of their KEGG reaction, so a group may be only a fragment of its pathway. Arrows are two-way because the pipeline did not curate directions.

1. O3-acetyl-L-serine:hydrogen-sulfide 2-amino-2-carboxyethyltransferase (MNXR30965_i), EC 2.5.1.47, 2.5.1.49, 2.5.1.65, 4.2.99.8
   acetate + L-cysteine zwitterion <-> O-acetyl-L-serine zwitterion + hydrogen sulfide  (intracellular)
   Genes: Ssed_0676 or Ssed_1721 or Ssed_2050 or MetaCyc_GH7Q_697_MONOMER or MetaCyc_GH7Q_1768_MONOMER

2. acetyl-CoA:L-serine O-acetyltransferase (MNXR4808_i), EC 2.3.1.30
   CoA + O-acetyl-L-serine zwitterion <-> acetyl-CoA(4-) + L-serine  (intracellular)
   Genes: Ssed_2873 or Ssed_4170 or MetaCyc_GH7Q_2971_MONOMER or MetaCyc_GH7Q_4309_MONOMER

3. O4-succinyl-L-homoserine:hydrogen sulfide S-(3-amino-3-carboxypropyl)transferase (MNXR32404_i), EC 2.5.1.-, 2.5.1.48, 4.2.99.9
   O-succinyl-L-homoserinate(1-) + hydrogen sulfide <-> homocysteine zwitterion + succinate(2-)  (intracellular)
   Genes: Ssed_4041

4. hydrogen-sulfide:NADP+ oxidoreductase (MNXR32737_i), EC 1.8.1.2, 1.8.2.2
   3 H2O + 3 NADP(+) + hydrogen sulfide <-> 3 H(+) + 3 NADPH + HSO(3)(-)  (intracellular)
   Genes: Ssed_3806 or Ssed_3807 or MetaCyc_GH7Q_3940_MONOMER or MetaCyc_GH7Q_3941_MONOMER

5. adenosine 3',5'-bisphosphate,sulfite:oxidized-thioredoxin oxidoreductase (3'-phosphoadenosine-5'-phosphosulfate -forming) (MNXR4102_i), EC 1.8.4.8
   H(+) + thioredoxin disulfide + adenosine 3',5'-bisphosphate + HSO(3)(-) <-> thioredoxin + 3'-phosphoadenosine-5'-phosphosulfate  (intracellular)
   Genes: Ssed_3805 or MetaCyc_GH7Q_3939_MONOMER or MetaCyc_GH7Q_3940_MONOMER or MetaCyc_GH7Q_3941_MONOMER

6. ATP:adenylylsulfate 3'-phosphotransferase (MNXR513_i), EC 2.7.1.25
   H(+) + 3'-phosphoadenosine-5'-phosphosulfate + ADP <-> adenosine 5'-phosphosulfate + ATP  (intracellular)
   Genes: Ssed_2957 or Ssed_2985 or Ssed_4345 or MetaCyc_GH7Q_3076_MONOMER or MetaCyc_GH7Q_3104_MONOMER

7. ATP:sulfate adenylyltransferase (MNXR4764_i), EC 2.7.7.4
   H(+) + ATP + sulfate <-> diphosphate(3-) + adenosine 5'-phosphosulfate  (intracellular)
   Genes: Ssed_2960 or Ssed_2961 or Ssed_2987 or Ssed_2988 or MetaCyc_GH7Q_3080_MONOMER or MetaCyc_GH7Q_3107_MONOMER or MetaCyc_GH7Q_3079_MONOMER or MetaCyc_GH7Q_3106_MONOMER

8. 3'-Phospho-5'-adenylyl sulfate 3'-phosphohydrolase (MNXR966_i), EC 3.1.3.7
   H2O + 3'-phosphoadenosine-5'-phosphosulfate <-> adenosine 5'-phosphosulfate + phosphate  (intracellular)
   Genes: Ssed_4345 or Ssed_2957 or Ssed_2985

9. ADP:sulfate adenylyltransferase (MNXR4859_i), EC 2.7.7.5
   H(+) + sulfate + ADP <-> adenosine 5'-phosphosulfate + phosphate  (intracellular)
   Genes: Ssed_2960 or Ssed_2961 or Ssed_2987 or Ssed_2988

10. Adenylylsulfate sulfohydrolase (MNXR5457_i), EC 3.6.2.1
   H2O + adenosine 5'-phosphosulfate <-> 2 H(+) + AMP + sulfate  (intracellular)
   Genes: Ssed_2960 or Ssed_2961 or Ssed_2987 or Ssed_2988

11. Hydrogen-sulfide:ferredoxin oxidoreductase (MNXR56739_i), EC 1.8.7.1
   8 H(+) + 3 reduced ferredoxin + HSO(3)(-) <-> 3 oxidized ferredoxin + 3 H2O + hydrogen sulfide  (intracellular)
   Genes: Ssed_3806 or Ssed_3807 or MetaCyc_GH7Q_3940_MONOMER or MetaCyc_GH7Q_3941_MONOMER

12. hydrogen-sulfide:acceptor oxidoreductase (MNXR56720_i), EC 1.8.99.1
   3 H2O + hydrogen sulfide + an oxidized electron acceptor <-> 6 H(+) + AH2 + HSO(3)(-)  (intracellular)
   Genes: Ssed_3806 or Ssed_3807 or MetaCyc_GH7Q_3940_MONOMER or MetaCyc_GH7Q_3941_MONOMER

13. Succinyl-CoA:L-homoserine O-succinyltransferase (MNXR3051_i), EC 2.3.1.46
   CoA + O-succinyl-L-homoserinate(1-) <-> L-homoserine zwitterion + succinyl-CoA(5-)  (intracellular)
   Genes: Ssed_1472

Genes: Ssed_2960, Ssed_2961, Ssed_2987, Ssed_2988, MetaCyc_GH7Q_3080_MONOMER, MetaCyc_GH7Q_3107_MONOMER, MetaCyc_GH7Q_3079_MONOMER, MetaCyc_GH7Q_3106_MONOMER, Ssed_2957, Ssed_2985, Ssed_4345, MetaCyc_GH7Q_3076_MONOMER, MetaCyc_GH7Q_3104_MONOMER, Ssed_4041, Ssed_0676, Ssed_1721, Ssed_2050, MetaCyc_GH7Q_697_MONOMER, MetaCyc_GH7Q_1768_MONOMER, Ssed_2873, Ssed_4170, MetaCyc_GH7Q_2971_MONOMER, MetaCyc_GH7Q_4309_MONOMER, Ssed_1472, Ssed_3805, MetaCyc_GH7Q_3939_MONOMER, MetaCyc_GH7Q_3940_MONOMER, MetaCyc_GH7Q_3941_MONOMER, Ssed_3806, Ssed_3807